1496.2548.PATRIC.KEGGprot.bhi (csbl/cdifficile_diet_interactions): Biotin metabolism
Organism: an organism or community that the file does not name
3 reactions and 4 genes.
The model file names no subsystems; reactions are grouped by the subsystem or pathway that their identifiers have in BiGG, VMH, KEGG or MetaCyc, so a group may be only a fragment of its pathway.
The model names genes by KEGG entries, such as cdc:CD196_3349. These are probably homologs, not this organism's own genes.

- BIOT + ATP -> Biotinyl-5-AMP + PPi in the cytosol. Biotin:CoA ligase (AMP-forming) (EC 6.2.1.11, 6.3.4.10, 6.3.4.11), encoded by cdc:CD196_3349 or wci:WS105_0555 or hwc:Hqrw_3305.
- Apo-[carboxylase] + Biotinyl-5-AMP <-> Holo-[carboxylase] + AMP + 2 H+ in the cytosol. Biotinyl-5'-AMP:apo-[carboxylase] ligase (AMP-forming) (EC 6.3.4.10, 6.3.4.11, 6.3.4.15), encoded by cdc:CD196_3349 or wci:WS105_0555 or hwc:Hqrw_3305.
- 7-8-Diaminononanoate + ATP + CO2 -> Dethiobiotin + ADP + Phosphate + 3 H+ in the cytosol. 7,8-Diaminononanoate:carbon-dioxide cyclo-ligase (EC 6.3.3.3), encoded by sgl:SG1466.